Organism: Bos taurus
Category: Metabolite Pathway / Metabolic
Propagated by homology from SMP0024134

## Description
A triglyceride (TG, triacylglycerol, TAG, or triacylglyceride) is an ester derived from glycerol and three fatty acids. Triglycerides are the main constituents of body fat in humans and other animals, as well as vegetable fat. They are also present in the blood to enable the bidirectional transference of adipose fat and blood glucose from the liver, and are a major component of human skin oils. (Wikipedia) De novo biosynthesis of triglycerides is also known as the phosphatidic acid pathway, and it is mainly associated with the liver and adipose tissue. All membrane-localized enzymes are coloured dark green in the image. First, dihydroxyacetone phosphate (or glycerone phosphate) from glycolysis is used by the cytosolic enzyme glycerol-3-phosphate dehydrogenase [NAD(+)] to synthesize sn-glycerol 3-phosphate. Second, the mitochondrial outer membrane enzyme glycerol-3-phosphate acyltransferase esterifies an acyl-group to the sn-1 position of sn-glycerol 3-phosphate to form 1-acyl-sn-glycerol 3-phosphate (lysophosphatidic acid or LPA). The next three steps are localized to the endoplasmic reticulum membrane. The enzyme 1-acyl-sn-glycerol-3-phosphate acyltransferase converts LPA into phosphatidic acid (1,2-diacyl-sn-glycerol 3-phosphate) by esterifying an acyl-group to the sn-2 position of the glycerol backbone. Next, magnesium-dependent phosphatidate phosphatase catalyzes the conversion of phosphatidic acid into diacylglycerol. Last, the enzyme diacylglycerol O-acyltransferase synthesizes triacylglycerol from diacylglycerol and a fatty acyl-CoA.

## Reactions among these elements
1. Dihydroxyacetone phosphate + NADH => Glycerol 3-phosphate + NAD; enzyme: Glycerol-3-phosphate dehydrogenase [NAD(+)], cytoplasmic (GPD1)
2. Linoleoyl-CoA + Glycerol 3-phosphate => Coenzyme A + LysoPA(18:2(9Z,12Z)/0:0); enzyme: Glycerol-3-phosphate acyltransferase (GNPAT), glycerol-3-phosphate acyltransferase
3. LysoPA(18:2(9Z,12Z)/0:0) + Tetradecanoyl-CoA  => Coenzyme A + PA(18:2(9Z,12Z)/14:0); enzyme: 1-Acyl-sn-glycerol-3-phosphate acyltransferase
4. PA(18:2(9Z,12Z)/14:0) + Water => DG(18:2(9Z,12Z)/14:0/0:0) + Phosphate; enzyme: Phosphatidate phosphatase
5. DG(18:2(9Z,12Z)/14:0/0:0) + Eicosapentaenoyl-CoA => TG(18:2(9Z,12Z)/14:0/20:5(5Z,8Z,11Z,14Z,17Z)) + Coenzyme A; enzyme: Diacylglycerol O-acyltransferase

## Proteins
Glycerol-3-phosphate dehydrogenase [NAD(+)], cytoplasmic (GPD1, Q5EA88)

## Metabolites
Coenzyme A; DG(18:2(9Z,12Z)/14:0/0:0); Dihydroxyacetone phosphate; Eicosapentaenoyl-CoA; Glycerol 3-phosphate; Hydrogen Ion; Linoleoyl-CoA; LysoPA(18:2(9Z,12Z)/0:0); NAD; NADH; PA(18:2(9Z,12Z)/14:0); Phosphate; Tetradecanoyl-CoA ; TG(18:2(9Z,12Z)/14:0/20:5(5Z,8Z,11Z,14Z,17Z)); Water

## References
PMID 16305752, PMID 16276094, PMID 11860120, PMID 19393038, PMID 11827942, PMID 12077321

Pathway: De Novo Triacylglycerol Biosynthesis TG(18:2(9Z,12Z)/14:0/20:5(5Z,8Z,11Z,14Z,17Z)) (SMP0156635)